Purine metabolism in an organism or community that the file does not name
Subsystem of SRR9274620.asm1 (Gibbons-Lab/2021_microbiome_course_data), a genome-scale metabolic model of an organism or community that the file does not name. It holds 11 reactions and 8 genes.
The model file names no subsystems; reactions are grouped by the subsystem or pathway that their identifiers have in BiGG, VMH, KEGG or MetaCyc, so a group may be only a fragment of its pathway.

- DGDP + H+ + Phosphoenolpyruvate → DGTP + Pyruvate in the cytosol. DGTP:pyruvate 2-O-phosphotransferase, cytosol (EC 2.7.1.40), encoded by k141_37_259.
- ATP + Reduced FMN → DATP + FMN C17H19N4O9P + H2O in the cytosol. ANTDR, encoded by k141_34_21.
- ADP + ATP + 4 H+ → P1,P3-Bis(5-adenosyl) triphosphate + Diphosphate in the cytosol. AP3S, encoded by k141_37_577.
- H2O + P1,P3-Bis(5-adenosyl) triphosphate → ADP + AMP + 5 H+ in the cytosol. TPHAP, no gene assigned.
- ATP + Deoxyguanosine → ADP + DGMP + H+ in the cytosol. Deoxyguanosine kinase (EC 2.7.1.113, 2.7.1.145, 2.7.1.74), encoded by k141_37_421.
- ATP + GTP + 6 H+ → AMP + PppGpp in the cytosol. GDPDPKE, encoded by k141_34_241 or k141_34_270.
- H2O + PppGpp → 8 H+ + Phosphate + Guanosine 3',5'-bis(diphosphate) in the cytosol. GDTPR, encoded by k141_34_241 or k141_37_290.
- H2O + PppGpp → GTP + 7 H+ + Diphosphate in the cytosol. PPGPPDPE, encoded by k141_34_270.
- Guanosine + H2O → Guanine + D-Ribose in the cytosol. Ribosylpyrimidine nucleosidase (EC 3.2.2.1, 3.2.2.8), encoded by k141_34_83.
- Reduced FMN + GTP → DGTP + FMN C17H19N4O9P + H2O in the cytosol. RNTR2_2, encoded by k141_34_21.
- DADP + H+ + Phosphoenolpyruvate → DATP + Pyruvate in the cytosol. DATP:pyruvate O2-phosphotransferase Purine metabolism EC:2.7.1.40, encoded by k141_37_259.